AGORA2 Escherichia coli E128010: Lysine metabolism
Organism: Escherichia coli E128010
21 reactions and 22 genes.

reaction | equation | compartment | EC | gene rule | PMID
Lysine biosynthesis AAA pathway 2/AcetylCoA to Lysine | N2-Acetyl-L-aminoadipyl-delta-phosphate + NADPH -> N2-Acetyl-L-aminoadipate semialdehyde + NADP+ + phosphate | cytosol | - | ECE128010_RS19495 or WP_000799956.1 or WP_001289165.1 | -
N2-(D-1-carboxylethyl)-L-lysine:NADP+ oxidoreductase (L-lysine-forming) | H2O + Lysopine + NADP+ <-> H+ + L-lysine + NADPH + Pyruvate | cytosol | - | WP_001295331.1 or ECE128010_RS09540 | -
Lysine 2,3-aminomutase (EC 5.4.3.2) | L-lysine <-> (3S)-3,6-Diaminohexanoate | cytosol | 5.4.3.2 | ECE128010_RS0125445 | -
lysine decarboxylase | H+ + L-lysine -> 1,5-Diaminopentane + CO2 | cytosol | 4.1.1.18 | (WP_001295380.1 or WP_000978617.1) or ECE128010_RS16755 | -
Cadaverine aminotranferase | 1,5-Diaminopentane + 2-Oxoglutarate -> L-glutamate + H2O + H+ + Piperideine | cytosol | - | - | -
5-aminopentanoate:2-oxoglutarate aminotransferase | 5-Aminopentanoate + 2-Oxoglutarate <-> L-glutamate + 5-Oxopentanoate | cytosol | 2.6.1.48 | - | -
succinyldiaminopimelate transaminase | 2-Oxoglutarate + N-Succinyl-LL-2,6-diaminoheptanedioate <-> L-glutamate + N-Succinyl-2-L-amino-6-oxoheptanedioate | cytosol | 2.6.1.17 | 670894.3.999_8.peg | -
glutarate-semialdehyde:NAD+ oxidoreductase | H2O + NAD+ + 5-Oxopentanoate <-> Glutarate + 2 H+ + NADH | cytosol | 1.2.1.20 | - | -
glutaryl-CoA synthetase | ATP + CoA + Glutarate -> ADP + glutaryl-CoA(5-) + phosphate | cytosol | 6.2.1.6 | - | -
Piperideine dehydrogenase | 2 H2O + NAD+ + Piperideine -> 5-Aminopentanoate + H+ + NADH | cytosol | 1.5.1 | - | -
Lysine racemase | L-lysine <-> D-lysine | cytosol | - | ECE128010_RS12600 or ECE128010_RS17280 | -
D-2,6-Diaminohexanoic acid 5,6-aminomutase | D-lysine <-> 2,5-Diaminohexanoate | cytosol | - | WP_000045290.1 | -
4-hydroxy-tetrahydrodipicolinate synthase | L-Aspartate 4-semialdehyde + Pyruvate <-> 4-hydroxy-tetrahydrodipicolinate + H2O + H+ | cytosol | - | 670894.3.4307.peg | -
4-hydroxy-tetrahydrodipicolinate reductase | 4-hydroxy-tetrahydrodipicolinate + H+ + NADH <-> H2O + NAD+ + 2,3,4,5-Tetrahydrodipicolinate | cytosol | - | 670894.3.3631.peg | -
tetrahydrodipicolinate succinylase | H2O + Succinyl-CoA + 2,3,4,5-Tetrahydrodipicolinate -> CoA + N-Succinyl-2-L-amino-6-oxoheptanedioate | cytosol | 2.3.1.117 | 670894.3.3492.peg | -
N-acetyl-L,L-diaminopimelate deacetylase | H2O + N6-Acetyl-LL-2,6-diaminoheptanedioate <-> LL-2,6-Diaminoheptanedioate + Acetate | cytosol | 3.5.1.47 | 670894.3.2634_17.peg | -
diaminopimelate epimerase | LL-2,6-Diaminoheptanedioate <-> meso-2,6-Diaminoheptanedioate | cytosol | 5.1.1.7 | ECE128010_RS12435 or WP_001160654.1 | -
diaminopimelate decarboxylase | meso-2,6-Diaminoheptanedioate + H+ -> CO2 + L-lysine | cytosol | 4.1.1.20 | 670894.3.2027_21.peg | -
HMR 6975 | S-Adenosyl-L-methionine + Peptidyl-L-lysine -> Protein N6-Methyl-L-Lysine + S-Adenosyl-L-homocysteine | cytosol | 2.1.1.43 | ECE128010_RS14890 | -
S-Adenosyl-L-Methionine:Cytochrome-C-L-Lysine N6-Methyltransferase | Protein N6-Methyl-L-Lysine + S-Adenosyl-L-methionine -> Protein N6,N6-dimethyl-L-lysine + S-Adenosyl-L-homocysteine | cytosol | 2.1.1.43 | ECE128010_RS14890 | -
succinyl-diaminopimelate desuccinylase | H2O + N-Succinyl-LL-2,6-diaminoheptanedioate -> LL-2,6-Diaminoheptanedioate + Succinate | cytosol | 3.5.1.18 | 670894.3.4298.peg | -

Genes: 670894.3.3631.peg, 670894.3.4307.peg, ECE128010_RS19495, WP_000799956.1, WP_001289165.1, WP_001295331.1, ECE128010_RS09540, WP_000045290.1, 670894.3.2634_17.peg, 670894.3.2027_21.peg, ECE128010_RS12435, WP_001160654.1, ECE128010_RS14890, ECE128010_RS0125445, WP_001295380.1, WP_000978617.1, ECE128010_RS16755, ECE128010_RS12600, ECE128010_RS17280, 670894.3.4298.peg, 670894.3.999_8.peg, 670894.3.3492.peg